JX_bin_27_pep (JianfengLiu1/Biohydrogen_GEMs_iMeta): Lysine biosynthesis
Organism: an organism or community that the file does not name
6 reactions and 2 genes.
The model file names no subsystems; reactions are grouped by the subsystem or pathway that their identifiers have in BiGG, VMH, KEGG or MetaCyc, so a group may be only a fragment of its pathway.

- Acetyl-CoA + H2O + 2,3,4,5-Tetrahydrodipicolinate <-> CoA + N-Acetyl-L-2-amino-6-oxopimelate in the cytosol. L-2,3,4,5-tetrahydrodipicolinate N2-acetyltransferase (EC 2.3.1.-, 2.3.1.89), no gene assigned.
- L-Glutamate + N-Acetyl-L-2-amino-6-oxopimelate <-> 2-Oxoglutarate + N6-Acetyl-LL-2,6-diaminoheptanedioate in the cytosol. E N-acetyl-L,L-diaminopimelate aminotransferase (EC 2.6.1.-), encoded by JX_bin_27_GM000843.
- Acetyl-CoA + 2-Oxoglutarate + H2O + 2 H+ <-> CoA + 2 Hydroxybutane 1 2 4 tricarboxylate C7H7O7 in the cytosol. AACT, encoded by JX_bin_27_GM000077.
- 2 Hydroxybutane 1 2 4 tricarboxylate C7H7O7 <-> Homoisocitrate C7H7O7 in the cytosol. HCITI, no gene assigned.
- Homoisocitrate C7H7O7 + NAD+ <-> 2 Oxoadipate + CO2 + 3 H+ + NADH in the cytosol. HICITD, encoded by JX_bin_27_GM000077.
- H2O + N6-Acetyl-LL-2,6-diaminoheptanedioate <-> LL-2,6-Diaminoheptanedioate + Acetate in the cytosol. N-acetyl-L,L-diaminopimelate deacetylase (EC 3.5.1.47), no gene assigned.

Genes: JX_bin_27_GM000077, JX_bin_27_GM000843